Valine, leucine, and isoleucine metabolism in an organism or community that the file does not name
Subsystem of GCF_902166105.1 (pascalaldo/bigg_models_data), a genome-scale metabolic model of an organism or community that the file does not name. It holds 17 reactions and 15 genes.
The model file names no subsystems; reactions are grouped by the subsystem or pathway that their identifiers have in BiGG, VMH, KEGG or MetaCyc, so a group may be only a fragment of its pathway.

reaction | equation | compartment | EC | gene rule | PMID
DHAD1: Dihydroxy-acid dehydratase (2,3-dihydroxy-3-methylbutanoate) | (R)-2,3-Dihydroxy-3-methylbutanoate → 3-Methyl-2-oxobutanoate + H2O | cytosol | 4.2.1.9 | CLOINNGCF_902166105_17560 | -
IPPS: 2-isopropylmalate synthase | 3-Methyl-2-oxobutanoate + Acetyl-CoA + H2O → 3-Carboxy-3-hydroxy-4-methylpentanoate + CoA + H+ | cytosol | 2.3.3.13 | CLOINNGCF_902166105_13245 | -
IPPMIb: 2-isopropylmalate hydratase | 2-Isopropylmaleate + H2O ⇌ 3-Carboxy-3-hydroxy-4-methylpentanoate | cytosol | 4.2.1.33 | CLOINNGCF_902166105_13235 and CLOINNGCF_902166105_13240 | -
VALTA: Valine transaminase | 2-Oxoglutarate + L-Valine ⇌ 3-Methyl-2-oxobutanoate + L-Glutamate | cytosol | 2.6.1.42, 2.6.1.6 | CLOINNGCF_902166105_16655 | -
VPAMTr: Valine-pyruvate aminotransferase | 3-Methyl-2-oxobutanoate + L-Alanine ⇌ Pyruvate + L-Valine | cytosol | 2.6.1.66 | CLOINNGCF_902166105_23040 | -
ACHBS: 2-aceto-2-hydroxybutanoate synthase | 2-Oxobutanoate + H+ + Pyruvate → (S)-2-Aceto-2-hydroxybutanoate + CO2 | cytosol | 2.2.1.6 | CLOINNGCF_902166105_04200 or CLOINNGCF_902166105_04205 or CLOINNGCF_902166105_17545 or (CLOINNGCF_902166105_04200 and CLOINNGCF_902166105_04205) or (CLOINNGCF_902166105_04205 and CLOINNGCF_902166105_17545) | -
KARA2: Ketol-acid reductoisomerase (2-Acetolactate) | (S)-2-Aceto-2-hydroxybutanoate + H+ + NADPH ⇌ (R)-2,3-Dihydroxy-3-methylpentanoate + NADP+ | cytosol | 1.1.1.86 | CLOINNGCF_902166105_17555 | -
DHAD2: Dihydroxy-acid dehydratase (2,3-dihydroxy-3-methylpentanoate) | (R)-2,3-Dihydroxy-3-methylpentanoate → (S)-3-Methyl-2-oxopentanoate + H2O | cytosol | 4.2.1.9 | CLOINNGCF_902166105_17560 | -
ILETA: Isoleucine transaminase | 2-Oxoglutarate + L-Isoleucine ⇌ (S)-3-Methyl-2-oxopentanoate + L-Glutamate | cytosol | 2.6.1.42 | CLOINNGCF_902166105_16655 | -
LEUTA: Leucine transaminase | 2-Oxoglutarate + L-Leucine ⇌ 4-Methyl-2-oxopentanoate + L-Glutamate | cytosol | 2.6.1.42, 2.6.1.6, 2.6.1.67 | CLOINNGCF_902166105_16655 | -
ACLS: Acetolactate synthase | H+ + 2 Pyruvate → (S)-2-Acetolactate + CO2 | cytosol | 2.2.1.6 | CLOINNGCF_902166105_04200 or CLOINNGCF_902166105_04205 or CLOINNGCF_902166105_17545 or (CLOINNGCF_902166105_04200 and CLOINNGCF_902166105_04205) | -
KARA1: Ketol-acid reductoisomerase (2,3-dihydroxy-3-methylbutanoate) | (R)-2,3-Dihydroxy-3-methylbutanoate + NADP+ ⇌ (S)-2-Acetolactate + H+ + NADPH | cytosol | 1.1.1.383, 1.1.1.86 | CLOINNGCF_902166105_17555 | -
IPMD: 3-isopropylmalate dehydrogenase | 3-Carboxy-2-hydroxy-4-methylpentanoate + NAD+ → 3-Carboxy-4-methyl-2-oxopentanoate + H+ + NADH | cytosol | 1.1.1.85 | CLOINNGCF_902166105_13230 or CLOINNGCF_902166105_17805 | -
OMCDC: 2-Oxo-4-methyl-3-carboxypentanoate decarboxylation | 3-Carboxy-4-methyl-2-oxopentanoate + H+ → 4-Methyl-2-oxopentanoate + CO2 | cytosol | 1.1.1.85 | CLOINNGCF_902166105_13230 or CLOINNGCF_902166105_17805 (can also be spontaneous) | -
IPPMIa: 3-isopropylmalate dehydratase | 3-Carboxy-2-hydroxy-4-methylpentanoate ⇌ 2-Isopropylmaleate + H2O | cytosol | 4.2.1.33 | CLOINNGCF_902166105_13235 and CLOINNGCF_902166105_13240 | -
MB2CFO | FAD + 2-methylbutanoyl-CoA → Trans-2-Methylbut-2-enoyl-CoA + FADH2 + 4 H+ | cytosol | - | CLOINNGCF_902166105_12485 | -
THRD_L: L-threonine deaminase | L-Threonine → 2-Oxobutanoate + Ammonium | cytosol | 4.3.1.19 | CLOINNGCF_902166105_08545 or CLOINNGCF_902166105_17540 | -